A KEGG organism pathway
Organism: Brucella suis ZW046 (Prokaryotes > Bacteria > Alphaproteobacteria > Brucella)
Projected from a reference pathway through KEGG orthologs, so not all of it need apply to this organism.

Reaction sequence 1:
(1) Phosphoenolpyruvate + D-Erythrose 4-phosphate => 2-Dehydro-3-deoxy-D-arabino-heptonate 7-phosphate. Phosphoenolpyruvate + D-Erythrose 4-phosphate + H2O <=> 2-Dehydro-3-deoxy-D-arabino-heptonate 7-phosphate + Orthophosphate (R01826, EC 2.5.1.54). Catalysed by 3-deoxy-7-phosphoheptulonate synthase: IY72_04770.
(2) 2-Dehydro-3-deoxy-D-arabino-heptonate 7-phosphate => 3-Dehydroquinate. 2-Dehydro-3-deoxy-D-arabino-heptonate 7-phosphate <=> 3-Dehydroquinate + Orthophosphate (R03083, EC 4.2.3.4). Catalysed by 3-dehydroquinate synthase: IY72_09985.
(3) 3-Dehydroquinate <=> 3-Dehydroshikimate. 3-Dehydroquinate <=> 3-Dehydroshikimate + H2O (R03084, EC 4.2.1.10). Catalysed by 3-dehydroquinate dehydratase II: IY72_04260, IY72_12080.
(4) 3-Dehydroshikimate <=> Shikimate. Shikimate + NADP+ <=> 3-Dehydroshikimate + NADPH + H+ (R02413, EC 1.1.1.25). Catalysed by shikimate dehydrogenase: IY72_10185.
(5) Shikimate => Shikimate 3-phosphate. ATP + Shikimate <=> ADP + Shikimate 3-phosphate (R02412, EC 2.7.1.71). Catalysed by shikimate kinase: IY72_09990.
(6) Shikimate 3-phosphate <=> 5-O-(1-Carboxyvinyl)-3-phosphoshikimate. Phosphoenolpyruvate + Shikimate 3-phosphate <=> Orthophosphate + 5-O-(1-Carboxyvinyl)-3-phosphoshikimate (R03460, EC 2.5.1.19). Catalysed by 3-phosphoshikimate 1-carboxyvinyltransferase: IY72_10870.
(7) 5-O-(1-Carboxyvinyl)-3-phosphoshikimate => Chorismate. 5-O-(1-Carboxyvinyl)-3-phosphoshikimate <=> Chorismate + Orthophosphate (R01714, EC 4.2.3.5). Catalysed by chorismate synthase: IY72_01915.

Reaction sequence 2:
(1) Chorismate => Anthranilate. Chorismate + Ammonia <=> Anthranilate + Pyruvate + H2O (R00985, EC 4.1.3.27). Catalysed by anthranilate synthase: IY72_07435, IY72_16295. Alternatively: Chorismate + L-Glutamine <=> Anthranilate + Pyruvate + L-Glutamate (R00986, EC 4.1.3.27). Catalysed by anthranilate synthase: IY72_07435, IY72_16295.
(2) Anthranilate <=> N-(5-Phospho-D-ribosyl)anthranilate. N-(5-Phospho-D-ribosyl)anthranilate + Diphosphate <=> Anthranilate + 5-Phospho-alpha-D-ribose 1-diphosphate (R01073, EC 2.4.2.18). Catalysed by anthranilate phosphoribosyltransferase: IY72_05405.
(3) N-(5-Phospho-D-ribosyl)anthranilate <=> 1-(2-Carboxyphenylamino)-1-deoxy-D-ribulose 5-phosphate (R03509, EC 5.3.1.24). Catalysed by phosphoribosylanthranilate isomerase: IY72_10380.
(4) 1-(2-Carboxyphenylamino)-1-deoxy-D-ribulose 5-phosphate <=> Indoleglycerol phosphate. 1-(2-Carboxyphenylamino)-1-deoxy-D-ribulose 5-phosphate <=> Indoleglycerol phosphate + CO2 + H2O (R03508, EC 4.1.1.48). Catalysed by indole-3-glycerol phosphate synthase: IY72_05410.
(5) Indoleglycerol phosphate <=> L-Tryptophan. L-Serine + Indoleglycerol phosphate <=> L-Tryptophan + D-Glyceraldehyde 3-phosphate + H2O (R02722, EC 4.2.1.20). Catalysed by tryptophan synthase alpha chain: trpA (IY72_10365); tryptophan synthase beta chain: IY72_10375.

Reaction sequence 3:
(1) Chorismate <=> Prephenate (R01715, EC 5.4.99.5). Catalysed by chorismate mutase: IY72_14355, IY72_08710.
(2) Prephenate => Phenylpyruvate. Prephenate <=> Phenylpyruvate + H2O + CO2 (R01373, EC 4.2.1.51). Catalysed by prephenate dehydratase: IY72_00070.
(3) Phenylpyruvate <=> L-Phenylalanine. L-Phenylalanine + 2-Oxoglutarate <=> Phenylpyruvate + L-Glutamate (R00694, EC 2.6.1.1, 2.6.1.9). Catalysed by aspartate aminotransferase: IY72_07090; histidinol-phosphate aminotransferase: IY72_02960, IY72_09485.

Further reactions:
- Prephenate <=> 3-(4-Hydroxyphenyl)pyruvate. Prephenate + NAD+ <=> 3-(4-Hydroxyphenyl)pyruvate + CO2 + NADH + H+ (R01728, EC 1.3.1.12). Catalysed by cyclohexadieny/prephenate dehydrogenase: IY72_09490.
- 3-(4-Hydroxyphenyl)pyruvate <=> L-Tyrosine. L-Tyrosine + 2-Oxoglutarate <=> 3-(4-Hydroxyphenyl)pyruvate + L-Glutamate (R00734, EC 2.6.1.1, 2.6.1.9). Catalysed by aspartate aminotransferase: IY72_07090; histidinol-phosphate aminotransferase: IY72_02960, IY72_09485.
- L-Arogenate => L-Tyrosine. L-Arogenate + NAD+ <=> L-Tyrosine + CO2 + NADH + H+ (R00732, EC 1.3.1.43). Catalysed by cyclohexadieny/prephenate dehydrogenase: IY72_09490.
- L-Arogenate => L-Phenylalanine. L-Arogenate <=> L-Phenylalanine + H2O + CO2 (R00691, EC 4.2.1.51). Catalysed by prephenate dehydratase: IY72_00070.
- Indoleglycerol phosphate <=> Indole. Indoleglycerol phosphate <=> Indole + D-Glyceraldehyde 3-phosphate (R02340, EC 4.2.1.20). Catalysed by tryptophan synthase alpha chain: trpA; tryptophan synthase beta chain: IY72_10375.
- Indole => L-Tryptophan. L-Serine + Indole <=> L-Tryptophan + H2O (R00674, EC 4.2.1.20). Catalysed by tryptophan synthase alpha chain: trpA; tryptophan synthase beta chain: IY72_10375.

The pathway described above: Phenylalanine, tyrosine and tryptophan biosynthesis - Brucella suis ZW046
KEGG pathway bsg00400
Class: Metabolism > Amino acid metabolism

Modules complete in this genome:
- Shikimate pathway, phosphoenolpyruvate + erythrose-4P => chorismate (M00022)
- Tryptophan biosynthesis, chorismate => tryptophan (M00023)
